AGORA2 Streptococcus agalactiae GB00653: Glutamate metabolism
Organism: Streptococcus agalactiae GB00653
6 reactions and 6 genes.

1. glutamate racemase (GLUR), EC 5.1.1.3
   D-Glutamate <-> L-glutamate  (cytosol)
   Genes: 1154927.3.293.peg

2. L-Alanine Transaminase (ALATA_L), EC 2.6.1.2
   2-Oxoglutarate + L-alanine <-> L-glutamate + Pyruvate  (cytosol)
   Genes: 1154927.3.365.peg

3. ATP:L-glutamate 1-phosphotransferase (G1PT)
   ATP + L-glutamate + proton <-> ADP + L-Glutamyl 1-phosphate  (cytosol)
   Genes: SAG0336_RS114565 or QOR44_RS08600 [WP_001096753.1]

4. Glutamine Synthetase (GLNS), EC 6.3.1.2
   ATP + L-glutamate + Ammonium -> ADP + L-glutamine + proton + hydrogenphosphate  (cytosol)
   Genes: 1154927.3.1569_18.peg

5. glutamate dehydrogenase (NADP) (GLUDy), EC 1.4.1.4
   L-glutamate + Water + Nicotinamide adenine dinucleotide phosphate <-> 2-Oxoglutarate + proton + Nicotinamide adenine dinucleotide phosphate - reduced + Ammonium  (cytosol)
   Genes: 1154927.3.63_8.peg

6. 1-pyrroline-5-carboxylate dehydrogenase (P5CD), EC 1.5.1.12
   1-Pyrroline-5-carboxylate + 2 Water + Nicotinamide adenine dinucleotide -> L-glutamate + proton + Nicotinamide adenine dinucleotide - reduced  (cytosol)

Genes: 1154927.3.365.peg, SAG0336_RS114565, QOR44_RS08600, 1154927.3.1569_18.peg, 1154927.3.63_8.peg, 1154927.3.293.peg